Aminobenzoate degradation in Shewanella oneidensis MR-1
Subsystem of Luo2022 - iLJ1162-genome-scale metabolic network Shewanella oneidensis MR-1 (matthew169169/aivc), a genome-scale metabolic model of Shewanella oneidensis MR-1. It holds 3 reactions and 5 genes.
The model file names no subsystems; reactions are grouped by the subsystem or pathway that their identifiers have in BiGG, VMH, KEGG or MetaCyc, so a group may be only a fragment of its pathway.

1. Acylamide aminohydrolase (rxn03869_c0), EC 3.5.1.4
   H2O + Benzamide → NH3 + Benzoate  (cytosol)
   Genes: SO_4092

2. 4-Nitrophenyl phosphate phosphohydrolase (rxn02166_c0), EC 3.1.3.1, 3.1.3.2, 3.1.3.41
   H2O + 4-Nitrophenyl phosphate → Phosphate + PNP  (cytosol)
   Genes: SO_0830 or SO_2281 or SO_0806

3. 4 hydroxybenzoate carboxy lyase phenol forming (rxn00921_c0), EC 4.1.1.61
   H+ + 4-Hydroxybenzoate → CO2 + Phenol  (cytosol)
   Genes: SO_0590

Genes: SO_4092, SO_0830, SO_2281, SO_0806, SO_0590